GCA_000165735.1 (dienerlab/2026_strain_course): pyruvate decarboxylation to acetyl CoA
Organism: an organism or community that the file does not name
8 reactions and 3 genes.

1. pyruvate:thiamin diphosphate acetaldehydetransferase (decarboxylating) (rxn00011_c0), EC 2.2.1.6
   H+ + Pyruvate + TPP => CO2 + 2-Hydroxyethyl-ThPP  (cytosol)
   Genes: GL538208_1_486 or GL538208_1_789
   KEGG R00014; MetaNetX MNXR102428

2. pyruvate:NAD+ 2-oxidoreductase (CoA-acetylating) (rxn00154_c0), EC 1.8.1.4
   Pyruvate + NAD + CoA => CO2 + NADH + Acetyl-CoA  (cytosol)
   KEGG R00209; MetaNetX MNXR102425

3. glycine synthase (rxn00908_c0), EC 1.8.1.4
   NAD + Glycine + Tetrahydrofolate => CO2 + NADH + NH3 + 5-10-Methylenetetrahydrofolate  (cytosol)
   KEGG R01221; MetaNetX MNXR100330

4. Dihydrolipoamide:NAD+ oxidoreductase (rxn01241_c0), EC 1.8.1.4
   NAD + Dihydrolipoamide <=> H+ + NADH + Lipoamide  (cytosol)
   Genes: GL538208_1_358
   KEGG R01698; MetaNetX MNXR100066

5. 2-oxoadipate dehydrogenase complex (rxn01418_c0), EC 1.8.1.4
   H+ + NAD + CoA + 2-Oxoadipate => CO2 + NADH + Glutaryl-CoA  (cytosol)
   Genes: GL538208_1_358
   KEGG R01933; MetaNetX MNXR94818

6. dihydrolipoylprotein:NAD+ oxidoreductase (rxn06493_c0), EC 1.8.1.4
   NAD + Dihydrolipolprotein <=> H+ + NADH + Lipoylprotein  (cytosol)
   Genes: GL538208_1_358
   KEGG R03815; MetaNetX MNXR100069

7. 2-Oxoglutarate dehydrogenase complex (rxn08094_c0), EC 1.8.1.4
   NAD + CoA + 2-Oxoglutarate => CO2 + NADH + Succinyl-CoA  (cytosol)
   Genes: GL538208_1_358
   KEGG R08549; MetaNetX MNXR95655

8. enzyme N6-(dihydrolipoyl)lysine:NAD+ oxidoreductase (rxn15694_c0), EC 1.8.1.4
   NAD + Dihydrolipoamide-E <=> H+ + NADH + Enzyme N6-(lipoyl)lysine  (cytosol)
   Genes: GL538208_1_358

Genes: GL538208_1_486, GL538208_1_789, GL538208_1_358